One subsystem of Skeletal Muscle ['T1(81398)'] (ACabbia/tissueModels-distance), a genome-scale metabolic model of an organism or community that the file does not name: 10 reactions and 11 genes.
The model file names no subsystems; reactions are grouped by the subsystem or pathway that their identifiers have in BiGG, VMH, KEGG or MetaCyc, so a group may be only a fragment of its pathway.

- Estrone cytosol + H+ + NADPH(4-) ⇌ 17beta-estradiol + NADP(3-) in the cytoplasm. testicular 17-beta-hydroxysteroid dehydrogenase (EC 1.1.1.51, 1.1.1.62), encoded by HGNC:3554 or HGNC:5210.
- Estrone cytosol + H+ + NADPH(4-) → 17beta-estradiol + NADP(3-) in the endoplasmic reticulum. testicular 17-beta-hydroxysteroid dehydrogenase (EC 1.1.1.51, 1.1.1.62), encoded by HGNC:5215.
- 5alpha-androstane-3,17-dione + H+ + NADPH(4-) ⇌ androsterone + NADP(3-) in the endoplasmic reticulum. 3 alpha-hydroxysteroid dehydrogenase (type 3) (EC 1.1.1.50), encoded by HGNC:387.
- androsterone + H+ + NADPH(4-) + 1.5 dioxygen → 16alpha-hydroxydehydroepiandrosterone + 2 H2O + NADP(3-) in the endoplasmic reticulum. 17-beta-hydroxysteroid dehydrogenase (type 7), encoded by HGNC:5215.
- 16alpha-hydroxydehydroepiandrosterone + H+ + NADPH(4-) → 5alpha-androstane-3,17-dione + H2O + NADP(3-) in the endoplasmic reticulum. 3 beta-hydroxysteroid dehydrogenase type 1, encoded by HGNC:5218.
- 5alpha-androstane-3,17-dione + H+ + NADH(2-) ⇌ androsterone + NAD(1-) in the endoplasmic reticulum. 3 alpha-hydroxysteroid dehydrogenase (type 3) (EC 1.1.1.50), encoded by HGNC:387.
- androsterone + UDP-alpha-D-glucuronate(3-) → androsterone 3-glucosiduronic acid + UDP(3-) in the endoplasmic reticulum. UDP-glucuronosyltransferase 1-10 precursor, microsomal (EC 2.4.1.17), encoded by HGNC:12531 or HGNC:12540 or HGNC:12547 or HGNC:12554 or HGNC:13479.
- Estrone cytosol + H+ + NADH(2-) → 17beta-estradiol + NAD(1-) in the endoplasmic reticulum. 17-beta-hydroxysteroid dehydrogenase (EC 1.1.1.51, 1.1.1.62), encoded by HGNC:5211.
- testosterone + UDP-alpha-D-glucuronate(3-) → testosterone 17-glucosiduronic acid + UDP(3-) in the endoplasmic reticulum. UDP-glucuronosyltransferase 1-10 precursor, microsomal (EC 2.4.1.17), encoded by HGNC:12531 or HGNC:12540 or HGNC:13479.
- 17beta-hydroxy-5alpha-androstan-3-one + UDP-alpha-D-glucuronate(3-) → 5alpha-Dihydrotestosterone glucuronide + UDP(3-) in the endoplasmic reticulum. UDP-glucuronosyltransferase 1-10 precursor, microsomal, encoded by HGNC:13479.

Subsystem: Steroid Metabolism